AGORA2 Pseudomonas aeruginosa LCT PA102: Nucleotide interconversion
Organism: Pseudomonas aeruginosa LCT PA102
77 reactions and 62 genes.
Reactions are grouped by the subsystem they have in other AGORA2 strains.

reaction | equation | compartment | EC | gene rule | PMID
ADK1: Adenylate Kinase | AMP + ATP ⇌ 2 ADP | cytoplasm | 2.7.4.3 | 1168061.3.4520_17.peg | -
ADK3: Adentylate Kinase (GTP) | AMP + GTP ⇌ ADP + GDP | cytoplasm | 2.7.4.10, 2.7.4.4 | 1168061.3.4520_17.peg | -
ADNCYC: Adenylate Cyclase | ATP → 3,5-cyclic AMP(1-) + Diphosphate | cytoplasm | 4.6.1.1 | W7O_RS0122615 or W7O_RS0114755 or WP_016263503.1 or WP_003120394.1 or W7O_RS0115075 or W7O_RS0125515 or WP_016852259.1 or W7O_RS0114755 or W7O_RS0122615 or W7O_RS0115075 or WP_003120394.1 or WP_016263503.1 or W7O_RS0125515 or WP_016852259.1 | -
PDE1: 3, 5-Cyclic-Nucleotide Phosphodiesterase | 3,5-cyclic AMP(1-) + Water → AMP + proton | cytoplasm | 3.1.4.17, 3.1.4.53 | W7O_RS0113460 | -
ADPRDP: ADPribose Diphosphatase | ADPribose + Water → AMP + 2 proton + alpha-D-Ribose 5-phosphate | cytoplasm | 3.6.1.13 | W7O_RS0127855 or W7O_RS0113470 | -
ADSS: Adenylosuccinate Synthase | L-aspartate + GTP + IMP → N6-(1,2-Dicarboxyethyl)-AMP + GDP + 2 proton + hydrogenphosphate | cytoplasm | 6.3.4.4 | 1168061.3.2600.peg | -
AMPN: AMP nucleosidase | AMP + Water → Adenine + alpha-D-Ribose 5-phosphate | cytoplasm | 3.2.2.4 | W7O_RS0121375 or WP_003093138.1 | -
PUNP1: Purine-Nucleoside Phosphorylase (Adenosine) | Adenosine + hydrogenphosphate ⇌ Adenine + alpha-D-Ribose 1-phosphate | cytoplasm | 2.4.2.1 | W7O_RS0118280 | -
PUNP7: Purine-Nucleoside Phosphorylase (Xanthosine) | hydrogenphosphate + xanthosine ⇌ alpha-D-Ribose 1-phosphate + Xanthine | cytoplasm | 2.4.2.-, 2.4.2.1 | W7O_RS0118280 | -
AP4AH: Ap4A hydrolase | P(1),P(4)-bis(5-adenosyl) tetraphosphate(4-) + Water → 2 ADP + 2 proton | cytoplasm | 3.6.1.41 | W7O_RS0119710 | -
BPNT: 3, 5-Bisphosphate Nucleotidase | Water + adenosine 3,5-bismonophosphate(4-) → AMP + hydrogenphosphate | cytoplasm | 3.1.3.7, 3.1.3.97 | W7O_RS0114580 | -
CNNH: 3,5-Cyclic-nucleotide 5-nucleotidohydrolase | 3,5-Cyclic nucleotide + Water ⇌ Nucleoside 5-phosphate | cytoplasm | - | W7O_RS0113460 | -
CYTK1: Cytidylate Kinase (CMP) | ATP + CMP ⇌ ADP + CDP | cytoplasm | 2.7.4.14, 2.7.4.25 | W7O_RS0125800 or WP_003106707.1 | -
ADK5: adenylate kinase (CTP) | AMP + CTP ⇌ ADP + CDP | cytoplasm | - | 1168061.3.4520_17.peg | -
NDPK3: Nucleoside-Diphosphate Kinase (ATP:CDP) | ATP + CDP ⇌ ADP + CTP | cytoplasm | 2.7.4.6 | W7O_RS0122215 or WP_003092811.1 | -
DCTPD2: dCTP deaminase | CTP + Water + proton → Ammonium + UTP | cytoplasm | 3.5.4.13 | WP_003092017.1 or W7O_RS0124115 | -
CTPS1: CTP Synthase (NH3) | ATP + Ammonium + UTP → ADP + CTP + 2 proton + hydrogenphosphate | cytoplasm | 6.3.4.2 | W7O_RS0123415 or WP_003092065.1 or W7O_RS0123995 | -
RNTR3: ribonucleoside-triphosphate reductase (CTP) | CTP + Reduced thioredoxin → dCTP + Water + Oxidized thioredoxin | cytoplasm | 1.17.4.2 | W7O_RS0102225 | -
ADK8: adenylate kinase (dCTP) | AMP + dCTP ⇌ ADP + dCDP | cytoplasm | - | 1168061.3.4520_17.peg | -
CYTK2: Cytidylate Kinase (dCMP) | ATP + dCMP ⇌ ADP + dCDP | cytoplasm | 2.7.4.13, 2.7.4.14, 2.7.4.25 | W7O_RS0125800 or WP_003106707.1 | -
NDPK7: Nucleoside-Diphosphate Kinase (ATP:dCDP) | ATP + dCDP ⇌ ADP + dCTP | cytoplasm | 2.7.4.6 | W7O_RS0122215 or WP_003092811.1 | -
DCTPD: dCTP deaminase | dCTP + Water + proton → dUTP + Ammonium | cytoplasm | 3.5.4.13 | W7O_RS0124115 or WP_003092017.1 | -
ADK11: adenylate kinase (dUTP) | AMP + dUTP ⇌ ADP + dUDP | cytoplasm | - | 1168061.3.4520_17.peg | -
NDPK6: Nucleoside-Diphosphate Kinase (ATP:dUDP) | ATP + dUDP ⇌ ADP + dUTP | cytoplasm | 2.7.4.6 | W7O_RS0122215 or WP_003092811.1 | -
URIDK3: ATP:dUMP Phosphotransferase | ATP + dUMP ⇌ ADP + dUDP | cytoplasm | 3.2.1.18 | WP_003108989.1 or W7O_RS0115395 or WP_003098317.1 or W7O_RS0124660 or WP_016852670.1 | -
NDPK2: Nucleoside-Diphosphate Kinase (ATP:UDP) | ATP + UDP ⇌ ADP + UTP | cytoplasm | 2.7.4.6 | 1168061.3.4385_16.peg | -
RNTR4: ribonucleoside-triphosphate reductase (UTP) | Reduced thioredoxin + UTP → dUTP + Water + Oxidized thioredoxin | cytoplasm | 1.17.4.2 | W7O_RS0102225 | -
UTPATPT: Uridine triphosphate:AMP phosphotransferase | AMP + UTP ⇌ ADP + UDP | cytoplasm | 2.7.4.10 | 1168061.3.4520_17.peg | -
RNDR3: Ribonucleoside-Diphosphate Reductase (CDP) | CDP + Reduced thioredoxin → dCDP + Water + Oxidized thioredoxin | cytoplasm | 1.17.4.1 | W7O_RS0106390 or W7O_RS0106385 | -
DGK1: Deoxyguanylate Kinase (dGMP:ATP) | ATP + dGMP ⇌ ADP + dGDP | cytoplasm | 2.7.4.12, 2.7.4.13, 2.7.4.8 | W7O_RS0115395 or WP_003098317.1 or W7O_RS0124660 or WP_003098317.1 or W7O_RS0115395 or W7O_RS0124660 | -
ADK9: adenylate kinase (dGTP) | AMP + dGTP ⇌ ADP + dGDP | cytoplasm | - | 1168061.3.4520_17.peg | -
NDPK5: Nucleoside-Diphosphate Kinase (ATP:dGDP) | ATP + dGDP ⇌ ADP + dGTP | cytoplasm | 2.7.4.6 | W7O_RS0122215 or WP_003092811.1 | -
NTPTP1: Nucleoside triphosphate tripolyhydrolase | dGTP + Water → Deoxyguanosine + triphosphate(5-) | cytoplasm | 3.1.5.1 | WP_003091265.1 | -
ADK2: adenylate kinase (Inorganic triphosphate) | AMP + triphosphate(5-) ⇌ ADP + Diphosphate | cytoplasm | 2.7.4.3 | W7O_RS0122870 or WP_003092485.1 | -
DURIK1: Deoxyuridine Kinase (ATP:Deoxyuridine) | ATP + Deoxyuridine → ADP + dUMP + proton | cytoplasm | 2.7.1.145, 2.7.1.21 | WP_016851842.1 | -
TMDS: Thymidylate Synthase | dUMP + 5,10-Methylenetetrahydrofolate → 7,8-Dihydrofolate + dTMP | cytoplasm | 2.1.1.45 | 1168061.3.3631_20.peg | -
DTMPK: DTMP Kinase | ATP + dTMP → ADP + dTDP | cytoplasm | 2.7.4.12, 2.7.4.13, 2.7.4.9 | W7O_RS0126820 or WP_016852670.1 | -
ADK10: adenylate kinase (dTTP) | AMP + dTTP ⇌ ADP + dTDP | cytoplasm | - | 1168061.3.4520_17.peg | -
NDPK4: Nucleoside-Diphosphate Kinase (ATP:dTDP) | ATP + dTDP ⇌ ADP + dTTP | cytoplasm | 2.7.4.6 | W7O_RS0122215 or WP_003092811.1 | -
DURIPP: Deoxyuridine Phosphorylase | Deoxyuridine + hydrogenphosphate ⇌ 2-Deoxy-D-ribose 1-phosphate + uracil | cytoplasm | 2.4.2.1, 2.4.2.2, 2.4.2.3, 2.4.2.4 | W7O_RS0118280 | -
GTPH: GTP 8,9-hydrolase (phosphate-forming) | GTP + 3 Water ⇌ 2-Amino-5-formylamino-6-(5-phosphoribosylamino)pyrimidin-4(3H)-one + proton + 2 hydrogenphosphate | cytoplasm | - | WP_016561478.1 | -
IMPD: IMP Dehydrogenase | Water + IMP + Nicotinamide adenine dinucleotide → proton + Nicotinamide adenine dinucleotide - reduced + Xanthosine 5-phosphate | cytoplasm | 1.1.1.205 | 1168061.3.4425_19.peg | -
GMPS2: GMP Synthase | ATP + L-glutamine + Water + Xanthosine 5-phosphate → AMP + L-glutamate + GMP + 2 proton + Diphosphate | cytoplasm | 6.3.5.2 | 1168061.3.4424_17.peg | -
GK1: Guanylate Kinase (GMP:ATP) | ATP + GMP ⇌ ADP + GDP | cytoplasm | 2.7.4.8 | WP_003098317.1 or W7O_RS0115395 or W7O_RS0124660 or WP_003098317.1 or W7O_RS0115395 or W7O_RS0124660 | -
GK2: guanylate kinase (GMPdATP) | dATP + GMP ⇌ dADP + GDP | cytoplasm | 2.7.4.8 | WP_003098317.1 or W7O_RS0115395 or W7O_RS0124660 | -
ADK7: adenylate kinase (dATP) | AMP + dATP ⇌ ADP + dADP | cytoplasm | - | 1168061.3.4520_17.peg | -
NDPK8: Nucleoside-Diphosphate Kinase (ATP:dADP) | ATP + dADP ⇌ ADP + dATP | cytoplasm | 2.7.4.6 | W7O_RS0122215 or WP_003092811.1 | -
r0345: ATP:AMP Phosphotransferase Ec:2.7.4.11 | ATP + dAMP(2-) ⇌ ADP + dADP | cytoplasm | 2.7.4.11 | WP_003092485.1 or W7O_RS0122870 | -
NTD9: 5-Nucleotidase (GMP) | GMP + Water → Guanosine + hydrogenphosphate | cytoplasm | 3.1.3.5 | WP_003106611.1 | -
GNNUC: Guanosine ribohydrolase | Guanosine + Water → Guanine + D-ribose | cytoplasm | 3.2.2.1 | W7O_RS0117370 | -
r1384: Guanosine Aminohydrolase | Guanosine + Water + proton ⇌ Ammonium + xanthosine | cytoplasm | 3.5.4.15 | W7O_RS0113960 or WP_003095888.1 | -
XTSNH: Xanthosine hydrolase | Water + xanthosine → D-ribose + Xanthine | cytoplasm | 3.2.2.8 | W7O_RS0117370 | -
NTD10: 5-Nucleotidase (XMP) | Water + Xanthosine 5-phosphate → hydrogenphosphate + xanthosine | cytoplasm | 3.1.3.5 | WP_003106611.1 | -
INSH: Inosine hydrolase | Water + Inosine → Hypoxanthine + D-ribose | cytoplasm | 3.2.2.8 | W7O_RS0117370 | -
HXAND: hypoxanthine dehydrogenase | Water + Hypoxanthine + Nicotinamide adenine dinucleotide → proton + Nicotinamide adenine dinucleotide - reduced + Xanthine | cytoplasm | 1.17.1.4 | W7O_RS0102165 or W7O_RS0104560 or W7O_RS0104555 or W7O_RS0104555 | -
NDPK1: Nucleoside-Diphosphate Kinase (ATP:GDP) | ATP + GDP ⇌ ADP + GTP | cytoplasm | 2.7.4.6 | W7O_RS0122215 or WP_003092811.1 | -
NDPK10: Nucleoside-Diphosphate Kinase (ATP:DIDP) | ATP + dIDP ⇌ ADP + dITP(4-) | cytoplasm | 2.7.4.6 | WP_003092811.1 | -
NPPH: ATP:nucleoside-phosphate phosphotransferase | ATP + Nucleoside phosphate ⇌ ADP + Nucleoside diphosphate | cytoplasm | - | W7O_RS0115395 or WP_003098317.1 or W7O_RS0124660 | -
NTD6: 5-Nucleotidase (dAMP) | dAMP(2-) + Water → 2-deoxyadenosine + hydrogenphosphate | cytoplasm | 3.1.3.5, 3.1.3.89 | WP_003106611.1 | -
DADA: Deoxyadenosine Deaminase | 2-deoxyadenosine + Water + proton → Deoxyinosine + Ammonium | cytoplasm | 3.5.4.4 | W7O_RS0117395 or WP_016852323.1 | -
NTD7: 5-Nucleotidase (AMP) | AMP + Water → Adenosine + hydrogenphosphate | cytoplasm | 3.1.3.5 | WP_003106611.1 | -
ADNK1: Adenosine Kinase | Adenosine + ATP → ADP + AMP + proton | cytoplasm | 2.7.1.20, 2.7.1.74 | WP_003112838.1 or W7O_RS0111010 | -
NTD8: 5-Nucleotidase (dGMP) | dGMP + Water → Deoxyguanosine + hydrogenphosphate | cytoplasm | 3.1.3.5, 3.1.3.89 | WP_003106611.1 | -
PDE4: 3, 5-Cyclic-Nucleotide Phosphodiesterase | 3,5-cyclic GMP(1-) + Water → GMP + proton | cytoplasm | 3.1.4.17, 3.1.4.35 | W7O_RS0113460 | -
PPGPPDP: guanosine-3,5-bis(diphosphate) 3-diphosphatase | Water + Guanosine 3,5-bis(diphosphate) → GDP + Diphosphate | cytoplasm | 3.1.7.2 | W7O_RS0107530 or WP_003096603.1 or W7O_RS0115405 | -
PURDNPT: ATP:pseudouridine 5-phosphotransferase | ATP + Pseudouridine ⇌ ADP + proton + Pseudouridine 5-phosphate | cytoplasm | - | W7O_RS0102565 | -
RNDR1: Ribonucleoside-Diphosphate Reductase (ADP) | ADP + Reduced thioredoxin → dADP + Water + Oxidized thioredoxin | cytoplasm | 1.17.4.1 | W7O_RS0106390 or W7O_RS0106385 | -
RNDR2: Ribonucleoside-Diphosphate Reductase (GDP) | GDP + Reduced thioredoxin → dGDP + Water + Oxidized thioredoxin | cytoplasm | 1.17.4.1 | W7O_RS0106390 or W7O_RS0106385 | -
RNDR4: Ribonucleoside-Diphosphate Reductase (UDP) | Reduced thioredoxin + UDP → dUDP + Water + Oxidized thioredoxin | cytoplasm | 1.17.4.1 | W7O_RS0106390 or W7O_RS0106385 | -
RNTR1: ribonucleoside-triphosphate reductase (ATP) | ATP + Reduced thioredoxin → dATP + Water + Oxidized thioredoxin | cytoplasm | 1.17.4.2 | W7O_RS0102225 | -
RNTR2: ribonucleoside-triphosphate reductase (GTP) | GTP + Reduced thioredoxin → dGTP + Water + Oxidized thioredoxin | cytoplasm | 1.17.4.2 | W7O_RS0102225 | -
SADT: Sulfate Adenylyltransferase | ATP + proton + sulfate → 5-adenylyl sulfate(2-) + Diphosphate | cytoplasm | 2.7.7.4 | 1168061.3.2067_9.peg or 1168061.3.2068_10.peg | -
ADSK: Adenylyl-Sulfate Kinase | 5-adenylyl sulfate(2-) + ATP → ADP + proton + Phosphoadenosine phosphosulfate | cytoplasm | 2.7.1.25 | 1168061.3.1103.peg or 1168061.3.2067_9.peg | -
TMDK1: Thymidine Kinase (ATP:Thymidine) | ATP + Thymidine → ADP + dTMP + proton | cytoplasm | 2.7.1.145, 2.7.1.21 | WP_016851842.1 | -
UMPK: UMP Kinase | ATP + UMP ⇌ ADP + UDP | cytoplasm | 2.7.4.14, 2.7.4.22, 2.7.4.4 | WP_003108989.1 or W7O_RS0122870 or WP_003092485.1 or W7O_RS0124660 or W7O_RS0115395 or WP_003098317.1 | -
CYTDK3: ITPcytidine 5-phosphotransferase | Cytidine + ITP(3-) → CMP + proton + IDP(3-) | cytoplasm | 2.7.4.14 | WP_003106707.1 or W7O_RS0125800 | -
NDPK9: Nucleoside-Diphosphate Kinase (ATP:IDP) | ATP + IDP(3-) ⇌ ADP + ITP(3-) | cytoplasm | 2.7.4.6 | W7O_RS0122215 or WP_003092811.1 | -

Genes: 1168061.3.4520_17.peg, W7O_RS0122870, WP_003092485.1, W7O_RS0122615, W7O_RS0114755, WP_016263503.1, WP_003120394.1, W7O_RS0115075, W7O_RS0125515, WP_016852259.1, WP_003112838.1, W7O_RS0111010, W7O_RS0127855, W7O_RS0113470, 1168061.3.1103.peg, 1168061.3.2067_9.peg, 1168061.3.2600.peg, W7O_RS0121375, WP_003093138.1, W7O_RS0119710, W7O_RS0114580, W7O_RS0113460, W7O_RS0123415, WP_003092065.1, W7O_RS0123995, WP_003106707.1, W7O_RS0125800, W7O_RS0117395, WP_016852323.1, W7O_RS0124115, WP_003092017.1, W7O_RS0115395, WP_003098317.1, W7O_RS0124660, W7O_RS0126820, WP_016852670.1, WP_016851842.1, W7O_RS0118280, 1168061.3.4424_17.peg, W7O_RS0117370, WP_016561478.1, W7O_RS0102165, W7O_RS0104560, W7O_RS0104555, 1168061.3.4425_19.peg, W7O_RS0122215, WP_003092811.1, 1168061.3.4385_16.peg, WP_003106611.1, WP_003091265.1, W7O_RS0107530, WP_003096603.1, W7O_RS0115405, W7O_RS0102565, W7O_RS0106390, W7O_RS0106385, W7O_RS0102225, 1168061.3.2068_10.peg, 1168061.3.3631_20.peg, WP_003108989.1, W7O_RS0113960, WP_003095888.1